Path2Models BMID000000140560: Aflatoxin biosynthesis
Organism: Geobacillus thermoleovorans CCB_US3_UF5
1 reaction and 6 genes.
The model assigns no subsystems; reactions are grouped by the KEGG pathway of their KEGG reaction, so a group may be only a fragment of its pathway. Arrows are two-way because the pipeline did not curate directions.

- H(+) + malonyl-CoA(5-) + ADP + phosphate <=> acetyl-CoA(4-) + ATP + bicarbonate in the intracellular. Acetyl-CoA:carbon-dioxide ligase (ADP-forming) (EC 6.4.1.2), encoded by GTCCBUS3UF5_18470 or GTCCBUS3UF5_18480 or GTCCBUS3UF5_27090 or GTCCBUS3UF5_27100 or GTCCBUS3UF5_30860 or GTCCBUS3UF5_30870.